# Homologous recombination - Marinobacter sp. MMG032
KEGG pathway mamm03440
Organism: Marinobacter sp. MMG032 (Prokaryotes > Bacteria > other Gammaproteobacteria > Marinobacter)
The steps and any description are KEGG's general ones. This genome's genes are matched to them by orthology.
Only part of this genome's gene assignments is listed here.
Class: Genetic Information Processing > Replication and repair

Homologous recombination (HR) is essential for the accurate repair of DNA double-strand breaks (DSBs), potentially lethal lesions. HR takes place in the late S-G2 phase of the cell cycle and involves the generation of a single-stranded region of DNA, followed by strand invasion, formation of a Holliday junction, DNA synthesis using the intact strand as a template, branch migration and resolution. It is investigated that RecA/Rad51 family proteins play a central role. The breast cancer susceptibility protein Brca2 and the RecQ helicase BLM (Bloom syndrome mutated) are tumor suppressors that maintain genome integrity, at least in part, through HR.

Genes:
  pnp (ABNF92_13725): polyribonucleotide nucleotidyltransferase [K00962; EC 2.7.7.8]
  ruvC (ABNF92_19080): crossover junction endodeoxyribonuclease RuvC [K01159; EC 3.1.21.10]
  dnaB (ABNF92_06140): replicative DNA helicase [K02314; EC 5.6.2.3]
  dnaG (ABNF92_07735): DNA primase [K02316; EC 2.7.7.101]
  polA (ABNF92_08230): DNA polymerase I [K02335; EC 2.7.7.7]
  dnaE (ABNF92_03075): DNA polymerase III subunit alpha [K02337; EC 2.7.7.7]
  dnaN (ABNF92_10870): DNA polymerase III subunit beta [K02338; EC 2.7.7.7]
  holA (ABNF92_16820): DNA polymerase III subunit delta [K02340; EC 2.7.7.7]
  ABNF92_00300: DNA polymerase III subunit delta' [K02341; EC 2.7.7.7]
  dnaX (ABNF92_00100): DNA polymerase III subunit gamma/tau [K02343; EC 2.7.7.7]
  ssb (ABNF92_07230): single-strand DNA-binding protein [K03111]
  ruvB (ABNF92_19090): holliday junction DNA helicase RuvB [K03551; EC 5.6.2.4]
  recA (ABNF92_04340): recombination protein RecA [K03553]
  recD (ABNF92_10820): exodeoxyribonuclease V alpha subunit [K03581; EC 3.1.11.5]
  recB (ABNF92_10815): exodeoxyribonuclease V beta subunit [K03582; EC 3.1.11.5]
  recC (ABNF92_10810): exodeoxyribonuclease V gamma subunit [K03583; EC 3.1.11.5]
  recO (ABNF92_05645): DNA repair protein RecO (recombination protein O) [K03584]
  recF (ABNF92_10860): DNA replication and repair protein RecF [K03629]
  recN (ABNF92_13620): DNA repair protein RecN (Recombination protein N) [K03631]
  recQ (ABNF92_00900): ATP-dependent DNA helicase RecQ [K03654; EC 5.6.2.4]
  recJ (ABNF92_05745): single-stranded-DNA-specific exonuclease [K07462; EC 3.1.-.-]
